GCF_000011065.1-checkpoint (canc1993/cheshire-gapfilling): Tyrosine, Tryptophan, and Phenylalanine Metabolism
Organism: an organism or community that the file does not name
24 reactions and 31 genes.
The model file names no subsystems; reactions are grouped by the subsystem or pathway that their identifiers have in BiGG, VMH, KEGG or MetaCyc, so a group may be only a fragment of its pathway.

reaction | equation | compartment | EC | gene rule | PMID
DDPA: 3-deoxy-D-arabino-heptulosonate 7-phosphate synthetase | D-Erythrose 4-phosphate + H2O + Phosphoenolpyruvate -> 2-Dehydro-3-deoxy-D-arabino-heptonate 7-phosphate + Phosphate | cytosol | 2.5.1.54 | NP_812845.1 | -
DHQS: 3-dehydroquinate synthase | 2-Dehydro-3-deoxy-D-arabino-heptonate 7-phosphate -> 3-Dehydroquinate + Phosphate | cytosol | 4.2.3.4 | NP_812886.1 | -
DHQTi: 3-dehydroquinate dehydratase, irreversible | 3-Dehydroquinate -> 3-Dehydroshikimate + H2O | cytosol | 4.2.1.10 | NP_811754.1 | -
SHK3Dr: Shikimate dehydrogenase | 3-Dehydroshikimate + H+ + NADPH <-> NADP+ + Shikimate | cytosol | 1.1.1.282 | NP_813126.1 | -
SHKK: Shikimate kinase | ATP + Shikimate -> ADP + H+ + Shikimate 5-phosphate | cytosol | 2.7.1.71 | G_NP_812305_1 or NP_812886.1 | -
PSCVT: 3-phosphoshikimate 1-carboxyvinyltransferase | Phosphoenolpyruvate + Shikimate 5-phosphate <-> 5-O-(1-Carboxyvinyl)-3-phosphoshikimate + Phosphate | cytosol | 2.5.1.19 | NP_811099.1 | -
CHORS: Chorismate synthase | 5-O-(1-Carboxyvinyl)-3-phosphoshikimate -> Chorismate + Phosphate | cytosol | 4.2.3.5 | NP_810997.1 | -
ANS: Anthranilate synthase | Chorismate + L-Glutamine -> Anthranilate + L-Glutamate + H+ + Pyruvate | cytosol | 4.1.3.27 | G_NP_809442_1 or NP_809443.1 or NP_809444.1 or NP_809445.1 or (G_NP_809442_1 and NP_809445.1) or (G_NP_809443_1 and NP_809445.1) or (G_NP_809444_1 and NP_809445.1) | -
ANPRT: Anthranilate phosphoribosyltransferase | Anthranilate + 5-Phospho-alpha-D-ribose 1-diphosphate -> Diphosphate + N-(5-Phospho-D-ribosyl)anthranilate | cytosol | 2.4.2.18 | G_NP_809443_1 or NP_809444.1 or NP_809445.1 | -
PRAIi: Phosphoribosylanthranilate isomerase (irreversible) | N-(5-Phospho-D-ribosyl)anthranilate -> 1-(2-Carboxyphenylamino)-1-deoxy-D-ribulose 5-phosphate | cytosol | 5.3.1.24 | G_NP_809441_1 or NP_809442.1 or NP_810292.1 | -
IGPS: Indole-3-glycerol-phosphate synthase | 1-(2-Carboxyphenylamino)-1-deoxy-D-ribulose 5-phosphate + H+ -> C'-(3-Indolyl)-glycerol 3-phosphate + CO2 + H2O | cytosol | 4.1.1.48 | NP_809442.1 | -
TRPS1: Tryptophan synthase (indoleglycerol phosphate) | C'-(3-Indolyl)-glycerol 3-phosphate + L-Serine -> Glyceraldehyde 3-phosphate + H2O + L-Tryptophan | cytosol | 4.2.1.20 | G_NP_809440_1 or NP_809446.1 or NP_813575.2 or (G_NP_809440_1 and NP_809446.1) or (G_NP_809440_1 and NP_813575.2) or (G_NP_809440_1 and NP_809446.1 and NP_813575.2) | -
TRPAS2: Tryptophanase (L-tryptophan) | H2O + L-Tryptophan <-> Indole + Ammonium + Pyruvate | cytosol | 4.1.99.1 | NP_810405.1 | -
TRPS2: Tryptophan synthase (indole) | Indole + L-Serine -> H2O + L-Tryptophan | cytosol | 4.2.1.20 | G_NP_809440_1 or NP_809446.1 or NP_813575.2 or (G_NP_809440_1 and NP_809446.1) | -
TRPS3: Tryptophan synthase (indoleglycerol phosphate) | C'-(3-Indolyl)-glycerol 3-phosphate -> Glyceraldehyde 3-phosphate + Indole | cytosol | 4.2.1.20 | G_NP_809440_1 or NP_809446.1 or NP_813575.2 or (G_NP_809440_1 and NP_809446.1) | -
PHETA1: Phenylalanine transaminase | 2-Oxoglutarate + L-Phenylalanine <-> L-Glutamate + Phenylpyruvate | cytosol | 2.6.1.9 | G_NP_809460_1 or NP_810389.1 or NP_811328.1 or NP_812287.1 or NP_812846.1 | -
TYRTA: Tyrosine transaminase | 2-Oxoglutarate + L-Tyrosine <-> 3-(4-Hydroxyphenyl)pyruvate + L-Glutamate | cytosol | 2.6.1.1, 2.6.1.5, 2.6.1.57 | G_NP_809460_1 or NP_810389.1 or NP_811328.1 or NP_812287.1 or NP_812846.1 | -
IOR3b: Indolepyruvate ferredoxin oxidoreductase (hydroxyphenylpyvurate) | 3-(4-Hydroxyphenyl)pyruvate + CoA + Ferredoxin (oxidized form 4:2) <-> CO2 + H+ + 4 Hydroxyphenylacetyl CoA C29H42N7O18P3S + Ferredoxin (reduced form 4:2) | cytosol | - | (G_NP_809243_1 and NP_809244.1) or (G_NP_809342_1 and NP_809343.1) | -
IOR2b: Indolepyruvate ferredoxin oxidoreductase (phenylpyvurate) | CoA + Phenylpyruvate + Ferredoxin (oxidized form 4:2) <-> CO2 + H+ + Phenylacetyl-CoA + Ferredoxin (reduced form 4:2) | cytosol | - | (G_NP_809243_1 and NP_809244.1) or (G_NP_809342_1 and NP_809343.1) | -
IORb: Indolepyruvate ferredoxin oxidoreductase | CoA + Indolepyruvate + Ferredoxin (oxidized form 4:2) <-> CO2 + H+ + Ferredoxin (reduced form 4:2) + S-2-(indol-3-yl)acetyl-CoA | cytosol | - | (G_NP_809243_1 and NP_809244.1) or (G_NP_809342_1 and NP_809343.1) | -
CHORM: Chorismate mutase | Chorismate -> Prephenate | cytosol | 5.4.99.5 | G_NP_812845_1 or NP_812847.1 | -
PPNDH: Prephenate dehydratase | H+ + Prephenate -> CO2 + H2O + Phenylpyruvate | cytosol | 4.2.1.91 | NP_812847.1 | -
PPND: Prephenate dehydrogenase | NAD+ + Prephenate -> 3-(4-Hydroxyphenyl)pyruvate + CO2 + NADH | cytosol | 1.3.1.12 | - | -
INDPYRD: Indole 3 pyruvate decarboxylase | H+ + Indolepyruvate <-> CO2 + Indole 3 acetaldehyde | cytosol | 4.1.1.74 | - | -